Fructose and mannose metabolism in an organism or community that the file does not name
Subsystem of 1496.5981.PATRIC.KEGGprot.bhi (csbl/cdifficile_diet_interactions), a genome-scale metabolic model of an organism or community that the file does not name. It holds 19 reactions and 72 genes.
The model file names no subsystems; reactions are grouped by the subsystem or pathway that their identifiers have in BiGG, VMH, KEGG or MetaCyc, so a group may be only a fragment of its pathway.
Gene identifiers with a prefix, such as cdf:CD630_30690, appear to be sequence matches in KEGG and can belong to other species.

- beta-D-Mannose + Protein N-pros-phosphohistidine <=> D-mannose-6-phosphate + Protein histidine in the cytosol. Protein-N(pai)-phosphohistidine:sugar N(pai)-phosphotransferase (EC 2.7.1.69), encoded by cdf:CD630_30690 or cdf:CD630_04910 or tep:TepRe1_1697 or abae:CL176_08740 or lca:LSEI_2776 or bcoa:BF29_3047 or cdf:CD630_04930 or cdf:CD630_32780 or cdf:CD630_30670 or cdf:CD630_32770 or bcl:ABC4073 or cdf:CD630_02840 or cdc:CD196_0955 or lzh:D1B17_12095 or pdc:CDIF630_03351 or lcs:LCBD_0389 or cdc:CD196_0451 or cdf:CD630_30700 or tto:Thethe_01739.
- D-mannose-6-phosphate <=> 6-O-phosphonato-beta-D-fructofuranose in the cytosol. D-mannose-6-phosphate aldose-ketose-isomerase (EC 5.3.1.8), encoded by cdf:CD630_24910 or pyn:PNA2_1456.
- NAD + D-mannitol-1-phosphate <=> NADH + 6-O-phosphonato-beta-D-fructofuranose + H+ in the cytosol. D-Mannitol-1-Phosphate:Nad+ 5-Oxidoreductase (EC 1.1.1.140), encoded by cdf:CD630_23310.
- ATP + D-Fructose <=> ADP + H+ + 6-O-phosphonato-beta-D-fructofuranose in the cytosol. ATP:D-fructose 6-phosphotransferase (EC 2.7.1.1, 2.7.1.4), encoded by cdc:CD196_1726.
- PPi + 6-O-phosphonato-beta-D-fructofuranose <=> Phosphate + H+ + 1,6-di-O-phosphonato-beta-D-fructofuranose in the cytosol. Diphosphate:Beta-D-Fructose-6-Phosphate 1-Phosphotransferase (EC 2.7.1.90), encoded by cdf:CD630_31100.
- D-Mannose1-phosphate <=> D-mannose-6-phosphate in the cytosol. D-Mannose 6-phosphate 1,6-phosphomutase (EC 5.4.2.8), encoded by lmf:LMOf2365_1901.
- D-Fructose + Protein N-pros-phosphohistidine <=> D-fructose-1-phosphate + Protein histidine in the cytosol. Protein-N(pai)-phosphohistidine:sugar N(pai)-phosphotransferase (EC 2.7.1.69), encoded by cdc:CD196_0220 or gwc:GWCH70_3394 or roc:HF520_02025 or cdf:CD630_31340 or cdc:CD196_2867 or cdf:CD630_25670 or cdf:CD630_25660 or tit:Thit_2024 or tep:TepRe1_2251 or hli:HLI_15845 or cdf:CD630_30150 or cdf:CD630_30140 or cdc:CD196_2124 or cdc:CD196_2334 or pdc:CDIF630_03417 or pdc:CDIF630_03298 or cdf:CD630_25680 or puf:UFO1_3332.
- ATP + D-fructose-1-phosphate <=> D-fructose-1,6-bisphosphate + ADP + H+ in the cytosol. Fructose-1-Phosphate Kinase (EC 2.7.1.56), encoded by cdc:CD196_2125.
- D-fructose-1-phosphate <=> Glycerone-phosphate + D-Glyceraldehyde in the cytosol. D-Fructose 1-phosphate D-glyceraldehyde-3-phosphate-lyase (EC 4.1.2.13), encoded by cdc:CD196_2932 or cdc:CD196_0388.
- L-Fuculose1-phosphate <=> Glycerone-phosphate + L-Lactaldehyde in the cytosol. L-Fuculose-1-Phosphate Lactaldehyde-Lyase (EC 4.1.2.17), encoded by cdf:CD630_00450 or cdf:CD630_22770.
- Sorbitol + Protein N-pros-phosphohistidine <=> D-mannitol-1-phosphate + Protein histidine in the cytosol. Protein-N(pai)-phosphohistidine:sugar N(pai)-phosphotransferase (EC 2.7.1.69), encoded by cdc:CD196_0714 or cdf:CD630_24170 or cdf:CD630_24140 or cdf:CD630_07640 or cdf:CD630_24180 or pdc:CDIF630_00884 or pdc:CDIF630_00883.
- NAD + D-mannitol-1-phosphate <=> NADH + H+ + D-fructose-6-phosphate in the cytosol. D-sorbitol-6-phosphate:NAD 2-oxidoreductase (EC 1.1.1.140), encoded by cdc:CD196_0715.
- D-Mannitol + Protein N-pros-phosphohistidine <=> 1-O-phosphonato-D-mannitol + Protein histidine in the cytosol. Protein-N(pai)-phosphohistidine:sugar N(pai)-phosphotransferase (EC 2.7.1.69), encoded by dat:HRM2_08670 or cdf:CD630_23320 or esx:ESOMN_v1c03080 or cdc:CD196_2177.
- L-Sorbose + Protein N-pros-phosphohistidine <=> L-Sorbose 1P + Protein histidine in the cytosol. Protein-N(pai)-phosphohistidine:sugar N(pai)-phosphotransferase (EC 2.7.1.69), encoded by cdy:F3K33_23370.
- NAD + Sorbitol <=> NADH + H+ + D-Fructose in the cytosol. D-Glucitol:NAD+ 2-oxidoreductase (EC 1.1.1.124, 1.1.1.138, 1.1.1.14), encoded by cdf:CD630_23230 or cdf:CD630_04900 or cdc:CD196_2134 or cdf:CD630_23240.
- ALPHA-D-GLUCOSE <=> D-Fructose in the cytosol. alpha-D-Glucose aldose-ketose-isomerase (EC 5.3.1.5), encoded by cdf:CD630_30640.
- D-Allose 6-phosphate <=> Allulose 6-phosphate in the cytosol. D-Allose-6-Phosphate Aldose-Ketose-Isomerase (EC 5.3.1.-), encoded by hor:Hore_17930 or cdf:CD630_34800 or cdf:CD630_23200.
- D-Mannose1-phosphate + GTP => PPi + GDP-mannose in the cytosol. Mannose-1-Phosphate Guanylyltransferase (EC 2.7.7.13), encoded by pyn:PNA2_1456 or ful:C4N20_04100 or cdf:CD630_27790.
- L-Fucose + NAD <=> L-Fucono-1,5-lactone + NADH + H+ in the cytosol. L-fucose:NAD+ 1-oxidoreductase (EC 1.1.1.122), encoded by rxy:Rxyl_3006.

Genes: cdc:CD196_0220, gwc:GWCH70_3394, roc:HF520_02025, cdf:CD630_31340, cdc:CD196_2867, cdf:CD630_25670, cdf:CD630_25660, tit:Thit_2024, tep:TepRe1_2251, hli:HLI_15845, cdf:CD630_30150, cdf:CD630_30140, cdc:CD196_2124, cdc:CD196_2334, pdc:CDIF630_03417, pdc:CDIF630_03298, cdf:CD630_25680, puf:UFO1_3332, cdf:CD630_23310, cdf:CD630_30690, cdf:CD630_04910, tep:TepRe1_1697, abae:CL176_08740, lca:LSEI_2776, bcoa:BF29_3047, cdf:CD630_04930, cdf:CD630_32780, cdf:CD630_30670, cdf:CD630_32770, bcl:ABC4073, cdf:CD630_02840, cdc:CD196_0955, lzh:D1B17_12095, pdc:CDIF630_03351, lcs:LCBD_0389, cdc:CD196_0451, cdf:CD630_30700, tto:Thethe_01739, cdc:CD196_2125, cdc:CD196_0714, cdf:CD630_24170, cdf:CD630_24140, cdf:CD630_07640, cdf:CD630_24180, pdc:CDIF630_00884, pdc:CDIF630_00883, cdc:CD196_0715, cdf:CD630_23230, cdf:CD630_04900, cdc:CD196_2134, cdf:CD630_23240, cdf:CD630_00450, cdf:CD630_22770, cdf:CD630_30640, dat:HRM2_08670, cdf:CD630_23320, esx:ESOMN_v1c03080, cdc:CD196_2177, hor:Hore_17930, cdf:CD630_34800, cdf:CD630_23200, cdf:CD630_24910, pyn:PNA2_1456, cdy:F3K33_23370, cdc:CD196_2932, cdc:CD196_0388, ful:C4N20_04100, cdf:CD630_27790, cdc:CD196_1726, lmf:LMOf2365_1901, rxy:Rxyl_3006, cdf:CD630_31100